Cardiolipin Biosynthesis CL(12:0/13:0/i-21:0/i-21:0) (SMP0189907, PW191599)

Organism: Homo sapiens
Category: Metabolite Pathway / Metabolic

Reactions among these elements
1. Dihydroxyacetone phosphate + NADH => Glycerol 3-phosphate + NAD; catalyst: Glycerol-3-phosphate dehydrogenase [NAD(+)], cytoplasmic (GPD1)
2. Lauroyl-CoA + Glycerol 3-phosphate => Coenzyme A + LysoPA(12:0/0:0); catalyst: Glycerol-3-phosphate acyltransferase (GPAM), glycerol-3-phosphate acyltransferase

Proteins
Glycerol-3-phosphate dehydrogenase [NAD(+)], cytoplasmic (GPD1, P21695); 1-Acyl-sn-glycerol-3-phosphate acyltransferase epsilon (AGPAT5, Q9NUQ2); Phosphatidate cytidylyltransferase 2 (CDS2, O95674); CDP-diacylglycerol--glycerol-3-phosphate 3-phosphatidyltransferase, mitochondrial (PGS1, Q32NB8); Phosphatidylglycerophosphatase and protein-tyrosine phosphatase 1 (PTPMT1, Q8WUK0); Cardiolipin synthase (CRLS1, Q9UJA2); Glycerol-3-phosphate acyltransferase

Genes in the diagram
GPAM

Metabolites
CDP-DG(i-21:0/i-21:0); Coenzyme A; Cytidine monophosphate; Cytidine triphosphate; Dihydroxyacetone phosphate; Glycerol 3-phosphate; Hydrogen Ion; Lauroyl-CoA; LysoPA(12:0/0:0); NAD; NADH; PG(16:0/16:0); Phosphate; Pyrophosphate; Tridecanoyl-CoA; Water

Summary
Cardiolipin (CL) is an important component of the inner mitochondrial membrane where it constitutes about 20% of the total lipid composition. It is essential for the optimal function of numerous enzymes that are involved in mitochondrial energy metabolism (Wikipedia). Cardiolipin biosynthesis occurs mainly in the mitochondria, but there also exists an alternative synthesis route for CDP-diacylglycerol that takes place in the endoplasmic reticulum. This second route may supplement this pathway. All membrane-localized enzymes are coloured dark green in the image. First, dihydroxyacetone phosphate (or glycerone phosphate) from glycolysis is used by the cytosolic enzyme glycerol-3-phosphate dehydrogenase [NAD(+)] to synthesize sn-glycerol 3-phosphate. Second, the mitochondrial outer membrane enzyme glycerol-3-phosphate acyltransferase esterifies an acyl-group to the sn-1 position of sn-glycerol 3-phosphate to form 1-acyl-sn-glycerol 3-phosphate (lysophosphatidic acid or LPA). Third, the enzyme 1-acyl-sn-glycerol-3-phosphate acyltransferase converts LPA into phosphatidic acid (PA or 1,2-diacyl-sn-glycerol 3-phosphate) by esterifying an acyl-group to the sn-2 position of the glycerol backbone. PA is then transferred to the inner mitochondrial membrane to continue cardiolipin synthesis. Fourth, magnesium-dependent phosphatidate cytidylyltransferase catalyzes the conversion of PA into CDP-diacylglycerol. Fifth, CDP-diacylglycerol--glycerol-3-phosphate 3-phosphatidyltransferase synthesizes phosphatidylglycerophosphate (PGP). Sixth, phosphatidylglycerophosphatase and protein-tyrosine phosphatase dephosphorylates PGP to form phosphatidylglycerol (PG). Last, cardiolipin synthase catalyzes the synthesis of cardiolipin by transferring a phosphatidyl group from a second CDP-diacylglycerol to PG. It requires a divalent metal cation cofactor.

References
PMID 16678169, PMID 21173190, PMID 22409430, PMID 16460752, PMID 24549054, PMID 7772607, PMID 14702039, PMID 17974005